One subsystem of Path2Models BMID000000141503, a genome-scale metabolic model of Methanococcoides burtonii (strain DSM 6242): 21 reactions and 44 genes.
The model assigns no subsystems; reactions are grouped by the KEGG pathway of their KEGG reaction, so a group may be only a fragment of its pathway. Arrows are two-way because the pipeline did not curate directions.

- H2O + cis-aconitate(3-) <=> isocitrate(3-) in the intracellular. isocitrate hydro-lyase (cis-aconitate-forming) (EC 4.2.1.3), encoded by MBUR_RS01605 [Mbur_0316].
- CO(2) + 2-oxoglutarate + NADPH <=> NADP(+) + isocitrate(3-) in the intracellular. Isocitrate:NADP+ oxidoreductase (decarboxylating) (EC 1.1.1.42), encoded by MBUR_RS05520 [Mbur_1073].
- (6R)-5,10-methylenetetrahydrofolate + NADP(+) <=> (6R)-5,10-methenyltetrahydrofolate + NADPH in the intracellular. 5,10-methylenetetrahydrofolate:NADP+ oxidoreductase (EC 1.5.1.5), encoded by MBUR_RS09385 [Mbur_1814] or MetaCyc_GHBZ_1849_MONOMER.
- H2O + (6R)-5,10-methenyltetrahydrofolate <=> H(+) + 10-formyltetrahydrofolate(2-) in the intracellular. 5,10-Methenyltetrahydrofolate 5-hydrolase (decyclizing) (EC 3.5.4.9, 6.3.4.3), encoded by MBUR_RS09385 [Mbur_1814] or MetaCyc_GHBZ_1849_MONOMER.
- ATP + formate + (6S)-5,6,7,8-tetrahydrofolate <=> 10-formyltetrahydrofolate(2-) + ADP + phosphate in the intracellular. Formate:tetrahydrofolate ligase (ADP-forming) (EC 3.5.4.9, 6.3.4.3), encoded by purN [Mbur_1812] or purH [Mbur_1928] or MetaCyc_GHBZ_1849_MONOMER.
- formate + NADP(+) <=> CO(2) + NADPH in the intracellular. formate:NADP+ oxidoreductase (EC 1.2.1.2, 1.2.1.43), encoded by MetaCyc_GHBZ_1352_MONOMER.
- H(+) + CO(2) + reduced ferredoxin + acetyl-CoA(4-) <=> CoA + oxidized ferredoxin + pyruvate in the intracellular. pyruvate:ferredoxin 2-oxidoreductase (CoA-acetylating) (EC 1.2.7.-, 1.2.7.1), encoded by MBUR_RS11140 [Mbur_2155] or porD [Mbur_2156] or porA [Mbur_2157] or porB [Mbur_2158] or MBUR_RS09235 [Mbur_1783] or MetaCyc_GHBZ_2193_MONOMER or MetaCyc_GHBZ_2194_MONOMER or MetaCyc_GHBZ_2195_MONOMER or MetaCyc_GHBZ_2196_MONOMER.
- 2 H(+) + CO(2) + 2 reduced ferredoxin + succinyl-CoA(5-) <=> CoA + 2 oxidized ferredoxin + 2-oxoglutarate in the intracellular. 2-oxoglutarate:ferredoxin oxidoreductase (decarboxylating) (EC 1.2.7.3), encoded by MBUR_RS04575 [Mbur_0889] or MBUR_RS04580 [Mbur_0890] or MBUR_RS09235 [Mbur_1783].
- CO(2) + reduced ferredoxin <=> oxidized ferredoxin + H2O + carbon monoxide(1+) in the intracellular. carbon-monoxide,water:ferredoxin oxidoreductase (EC 1.2.7.4), encoded by cdhA [Mbur_0858] or cdhB [Mbur_0859].
- pyruvate + ATP + bicarbonate <=> H(+) + oxaloacetate + ADP + phosphate in the intracellular. Pyruvate:carbon-dioxide ligase (ADP-forming) (EC 6.4.1.1), encoded by oadA [Mbur_2425] or MBUR_RS12605 [Mbur_2426] or MetaCyc_GHBZ_2476_MONOMER or MetaCyc_GHBZ_2477_MONOMER.
- H(+) + NADH(2-) + oxaloacetate <=> NAD(+) + (S)-malate in the intracellular. (S)-malate:NAD+ oxidoreductase (EC 1.1.1.299, 1.1.1.37, 1.1.1.38), no gene assigned.
- H2O + fumarate(2-) <=> (S)-malate in the intracellular. (S)-malate hydro-lyase (fumarate-forming) (EC 4.2.1.2), encoded by MBUR_RS01275 [Mbur_0250] or MBUR_RS01280 [Mbur_0251] or MetaCyc_GHBZ_98_MONOMER or MetaCyc_GHBZ_261_MONOMER or MetaCyc_GHBZ_262_MONOMER.
- H(+) + NADH(2-) + (6R)-5,10-methylenetetrahydrofolate <=> 5-methyltetrahydrofolate(2-) + NAD(+) in the intracellular. 5-methyltetrahydrofolate:NAD+ oxidoreductase (EC 1.5.1.20), encoded by MetaCyc_GHBZ_1882_MONOMER.
- pyruvate + ATP + phosphate <=> H(+) + diphosphate(3-) + AMP + phosphoenolpyruvate in the intracellular. ATP:pyruvate,phosphate phosphotransferase (EC 2.7.9.1), encoded by ppdK [Mbur_0966] or MetaCyc_GHBZ_989_MONOMER.
- H2O + pyruvate + ATP <=> 2 H(+) + AMP + phosphoenolpyruvate + phosphate in the intracellular. ATP:pyruvate,water phosphotransferase (EC 2.7.9.2), encoded by ppsA [Mbur_0799] or pyk [Mbur_0469] or MetaCyc_GHBZ_816_MONOMER.
- diphosphate(3-) + AMP + acetyl-CoA(4-) <=> CoA + acetate + ATP in the intracellular. Acetate:CoA ligase (AMP-forming) (EC 6.2.1.1), encoded by MBUR_RS03085 [Mbur_0608] or acs [Mbur_0999] or acs [Mbur_1137] or MetaCyc_GHBZ_1022_MONOMER or MetaCyc_GHBZ_1158_MONOMER.
- acetyl phosphate(2-) + ADP <=> acetate + ATP in the intracellular. ATP:acetate phosphotransferase (EC 2.7.2.1, 2.7.2.15), no gene assigned.
- H2O + cis-aconitate(3-) <=> citrate in the intracellular. citrate hydro-lyase (cis-aconitate-forming) (EC 4.2.1.3, 4.2.1.4), encoded by MBUR_RS01605 [Mbur_0316] or MetaCyc_GHBZ_328_MONOMER or MetaCyc_GHBZ_1499_MONOMER or MetaCyc_GHBZ_1500_MONOMER.
- CoA + acetoacetyl-CoA(4-) <=> 2 acetyl-CoA(4-) in the intracellular. Acetyl-CoA:acetyl-CoA C-acetyltransferase (EC 2.3.1.16, 2.3.1.9), encoded by MBUR_RS09990 [Mbur_1933].
- CoA + acetyl phosphate(2-) <=> acetyl-CoA(4-) + phosphate in the intracellular. acetyl-CoA:phosphate acetyltransferase (EC 2.3.1.8), no gene assigned.
- H(+) + succinate(2-) + FAD <=> H(+) + FADH2 + fumarate(2-) in the intracellular. Succinate:(acceptor) oxidoreductase (EC 1.3.5.1, 1.3.99.1), encoded by MBUR_RS00485 [Mbur_0094].

Subsystem: Carbon fixation pathways in prokaryotes